Organism: Bradyrhizobium japonicum USDA 110
Category: Metabolite Pathway / Metabolic
Propagated by homology from SMP0000851

Description
E. coli lipid A is synthesized on the cytoplasmic surface of the inner membrane. Starting with either the fructose 6-phosphate produced by glycolysis and pyruvate dehydrogenase or obtained from the interaction with D-fructose interacting with a mannose PTS permease. Fructose 6-phosphate interacts with L-glutamine through a D-fructose-6-phosphate aminotransferase resulting into a L-glutamic acid and a glucosamine 6-phosphate. The latter compound is isomerized through a phosphoglucosamine mutase resulting a glucosamine 1-phosphate. This compound is acetylated, interacting with acetyl-CoA through a bifunctional protein glmU resulting in a Coenzyme A, hydrogen ion and N-acetyl-glucosamine 1-phosphate. The latter interacts with UTP and hydrogen ion through the bifunctional protein glmU resulting in a pyrophosphate and a UDP-N-acetylglucosamine. UDP-N-acetylglucosamine iinteracts with (3R)-3-hydroxymyristoyl-[acp] through an UDP-N-acetylglucosamine acyltransferase resulting in a holo-[acp] and a UDP-3-O[(3R)-3-hydroxymyristoyl]-N-acetyl-alpha-D-glucosamine. The latter continues and reacts with water through UDP-3-O-acyl-N-acetylglucosamine deacetylase resulting in an acetic acid and UDP-3-O-(3-hydroxymyristoyl)-α-D-glucosamine. The latter compound interacts with (3R)-3-hydroxymyristoyl-[acp] through UDP-3-O-(R-3-hydroxymyristoyl)-glucosamine N-acyltransferase releasing a hydrogen ion, a holo-acp and UDP-2-N,3-O-bis[(3R)-3-hydroxytetradecanoyl]-α-D-glucosamine. The latter compound is hydrolase by interacting with water and a UDP-2,3-diacylglucosamine hydrolase resulting in UMP, hydrogen ion and 2,3-bis[(3R)-3-hydroxymyristoyl]-α-D-glucosaminyl 1-phosphate. The latter interacts with a UDP-2-N,3-O-bis[(3R)-3-hydroxytetradecanoyl]-α-D-glucosamine through a lipid A disaccharide synthase resulting in a release of UDP, hydrogen ion and a lipid A disaccharide. The lipid A disaccharide is phosphorylated by an ATP mediated tetraacyldisaccharide 4'-kinase resulting in the release of hydrogen ion and lipid IVA. A D-ribulose 5-phosphate is isomerized with D-arabinose 5-phosphate isomerase 2 resulting in a D-arabinose 5-phosphate. D-arabinose 5-phosphate interacts with water and phosphoenolpyruvic acid through a 3-deoxy-D-manno-octulosonate 8-phosphate synthase resulting in the release of phosphate and 3-deoxy-D-manno-octulosonate 8-phosphate. This compound interacts with water through a 3-deoxy-D-manno-octulosonate 8-phosphate phosphatase thus releasing a phosphate and a 3-deoxy-D-manno-octulosonate. The latter compound interacts with CTP through a 3-deoxy-D-manno-octulosonate cytidylyltransferase resulting in a pyrophosphate and CMP-3-deoxy-α-D-manno-octulosonate. CMP-3-deoxy-α-D-manno-octulosonate and lipid IVA interact with each other through a KDO transferase resulting in CMP, hydrogen ion and alpha-Kdo-(2-->6)-lipid IVA. The latter compound reacts with CMP-3-deoxy-α-D-manno-octulosonate through a KDO transferase resulting in a CMP, hydrogen ion, and a a-Kdo-(2->4)-a-Kdo-(2->6)-lipid IVA. The latter compound can either react with a palmitoleoyl-acp through a palmitoleoyl acyltransferase resulting in the release of a holo-acyl carriere protein and a Kdo2-palmitoleoyl-lipid IVa which in turn reacts with a myristoyl-acp through a myristoyl-acp dependent acyltransferase resulting in a release of a holo-acp and a Kdo2-lipid A, cold adapted, or it can interact with a dodecanoyl-[acp] lauroyl acyltransferase resulting in a holo-[acp] and a (KDO)2-(lauroyl)-lipid IVA. The latter compound reacts with a myristoyl-[acp] through a myristoyl-acyl carrier protein (ACP)-dependent acyltransferase resulting in a holo-[acp], (KDO)2-lipid A. The latter compound reacts with ADP-L-glycero-beta-D-manno-heptose through ADP-heptose:LPS heptosyltransferase I resulting hydrogen ion, ADP, heptosyl-KDO2-lipid A. The latter compound interacts with ADP-L-glycero-beta-D-manno-heptose through ADP-heptose:LPS heptosyltransferase II resulting in ADP, hydrogen ion and (heptosyl)2-Kdo2-lipid A. The latter compound UDP-glucose interacts with (heptosyl)2-Kdo2-lipid A resulting in UDP, hydrogen ion and glucosyl-(heptosyl)2-Kdo2-lipid A. Glucosyl-(heptosyl)2-Kdo2-lipid A (Escherichia coli) is phosphorylated through an ATP-mediated lipopolysaccharide core heptose (I) kinase resulting in ADP, hydrogen ion and glucosyl-(heptosyl)2-Kdo2-lipid A-phosphate. The latter compound interacts with ADP-L-glycero-beta-D-manno-heptose through a lipopolysaccharide core heptosyl transferase III resulting in ADP, hydrogen ion, and glucosyl-(heptosyl)3-Kdo2-lipid A-phosphate. The latter compound is phosphorylated through an ATP-driven lipopolysaccharide core heptose (II) kinase resulting in ADP, hydrogen ion and glucosyl-(heptosyl)3-Kdo2-lipid A-bisphosphate. The latter compound interacts with UDP-alpha-D-galactose through a UDP-D-galactose:(glucosyl)lipopolysaccharide-1,6-D-galactosyltransferase resulting in a UDP, a hydrogen ion and a galactosyl-glucosyl-(heptosyl)3-Kdo2-lipid A-bisphosphate. The latter compound interacts with UDP-glucose through a (glucosyl)LPS α-1,3-glucosyltransferase resulting in a hydrogen ion, a UDP and galactosyl-(glucosyl)2-(heptosyl)3-Kdo2-lipid A-bisphosphate. This compound then interacts with UDP-glucose through a UDP-glucose:(glucosyl)LPS α-1,2-glucosyltransferase resulting in UDP, a hydrogen ion and galactosyl-(glucosyl)3-(heptosyl)3-Kdo2-lipid A-bisphosphate. This compound then interacts with ADP-L-glycero-beta-D-manno-heptose through a lipopolysaccharide core biosynthesis; heptosyl transferase IV; probably hexose transferase resulting in a Lipid A-core. A lipid A-core is then exported into the periplasmic space by a lipopolysaccharide ABC transporter. The lipid A-core is then flipped to the outer surface of the inner membrane by the ATP-binding cassette (ABC) transporter, MsbA. An additional integral membrane protein, YhjD, has recently been implicated in LPS export across the IM. The smallest LPS derivative that supports viability in E. coli is lipid IVA. However, it requires mutations in either MsbA or YhjD, to suppress the normally lethal consequence of an incomplete lipid A . Recent studies with deletion mutants implicate the periplasmic protein LptA, the cytosolic protein LptB, and the IM proteins LptC, LptF, and LptG in the subsequent transport of nascent LPS to the outer membrane (OM), where the LptD/LptE complex flips LPS to the outer surface.

Pathway: Lipopolysaccharide Biosynthesis (SMP0402238)